AGORA2 Bacillus mycoides DSM 2048: Ubiquinone and other terpenoid-quinone biosynthesis
Organism: Bacillus mycoides DSM 2048
25 reactions and 18 genes.

1. Chorismate pyruvate lyase (CHRPL), EC 4.1.3.40
   chorismate -> 4-hydroxybenzoate + Pyruvate  (cytosol)

2. Hydroxybenzoate octaprenyltransferase (HBZOPT), EC 2.5.1.39
   4-hydroxybenzoate + all-trans-Octaprenyl diphosphate -> 3-Octaprenyl-4-hydroxybenzoate + Diphosphate  (cytosol)

3. Octaprenyl-hydroxybenzoate decarboxylase (OPHBDC), EC 4.1.1.-
   3-Octaprenyl-4-hydroxybenzoate + proton -> 2-Octaprenylphenol + Carbon dioxide  (cytosol)

4. 2-Octaprenylphenol hydroxylase (anaerobic) (OPHHX3)
   2-Octaprenylphenol + 2 ATP + 3 Water + Nicotinamide adenine dinucleotide -> 2-Octaprenyl-6-hydroxyphenol + 2 ADP + 3 proton + Nicotinamide adenine dinucleotide - reduced + 2 hydrogenphosphate  (cytosol)

5. 2-octaprenyl-6-hydroxyphenol methylase (OHPHM), EC 2.1.1.222, 2.1.1.64
   2-Octaprenyl-6-hydroxyphenol + S-Adenosyl-L-methionine -> 2-Octaprenyl-6-methoxyphenol + S-Adenosyl-L-homocysteine + proton  (cytosol)
   Genes: g.2087.peg.583

6. 2-octaprenyl-6-methoxyphenol hydroxylase (anaerobic) (OMPHHX3), EC 1.14.13.-
   2-Octaprenyl-6-methoxyphenol + 2 ATP + 3 Water + Nicotinamide adenine dinucleotide -> 2-Octaprenyl-6-methoxy-1,4-benzoquinol + 2 ADP + 3 proton + Nicotinamide adenine dinucleotide - reduced + 2 hydrogenphosphate  (cytosol)

7. 2-Octaprenyl-6-methoxy-benzoquinol methylase (OMBZLM), EC 2.1.1.201
   2-Octaprenyl-6-methoxy-1,4-benzoquinol + S-Adenosyl-L-methionine -> 2-Octaprenyl-3-methyl-6-methoxy- 1,4-benzoquinol + S-Adenosyl-L-homocysteine + proton  (cytosol)
   Genes: 526997.3.peg.1817

8. 2-Octaprenyl-3-methyl-6-methoxy-1,4-benzoquinol hydroxylase (anaerobic) (OMMBLHX3), EC 1.14.13.-
   2-Octaprenyl-3-methyl-6-methoxy- 1,4-benzoquinol + 2 ATP + 3 Water + Nicotinamide adenine dinucleotide -> 2-Octaprenyl-3-methyl-5-hydroxy-6-methoxy-1,4-benzoquinol + 2 ADP + 3 proton + Nicotinamide adenine dinucleotide - reduced + 2 hydrogenphosphate  (cytosol)

9. 3-Dimethylubiquinonol 3-methyltransferase (DMQMT), EC 2.1.1.64
   2-Octaprenyl-3-methyl-5-hydroxy-6-methoxy-1,4-benzoquinol + S-Adenosyl-L-methionine -> S-Adenosyl-L-homocysteine + proton + Ubiquinol-8  (cytosol)

10. S-adenosylmethione,2-demthylmenaquinone methyltransferase (menaquinone 7) (AMMQT72)
   S-Adenosyl-L-homocysteine + Menaquinol 7 + Nicotinamide adenine dinucleotide phosphate -> 2-Demethylmenaquinone 7 + S-Adenosyl-L-methionine + Nicotinamide adenine dinucleotide phosphate - reduced  (cytosol)

11. 1,4-dihydroxy-2-naphthoate polyprenyltransferase (DHNAOT7), EC 2.5.1.74
   2-Demethylmenaquinone 7 + Carbon dioxide + Nicotinamide adenine dinucleotide - reduced + Diphosphate -> 1,4-Dihydroxy-2-naphthoate + all-trans-Heptaprenyl diphosphate + Nicotinamide adenine dinucleotide  (cytosol)

12. 1,4-dihydroxy-2-naphthoate octaprenyltransferase (DHNAOT)
   1,4-Dihydroxy-2-naphthoate + all-trans-Octaprenyl diphosphate -> 2-Demethylmenaquinone 8 + Carbon dioxide + proton + Diphosphate  (cytosol)
   Genes: 526997.3.3238.peg or 526997.3.5157.peg

13. S-adenosylmethione:2-demthylmenaquinone methyltransferase (menaquinone 8) (AMMQT8r)
   2-Demethylmenaquinone 8 + S-Adenosyl-L-methionine <-> S-Adenosyl-L-homocysteine + proton + Menaquinone 8  (cytosol)
   Genes: 526997.3.1817.peg or 526997.3.2413.peg

14. 2-heptaprenyl-1,4-naphthoquinone methyltransferase (EC 2.1.1.163) (PHYQS), EC 2.1.1.-
   S-Adenosyl-L-methionine + Demethylphylloquinone <-> S-Adenosyl-L-homocysteine + proton + phylloquinone  (cytosol)
   Genes: (g.2087.peg.2946 or g.2087.peg.2842 or g.2087.peg.5535) or g.2087.peg.583

15. 1,4-dihydroxy-2-naphthoate octaprenyltransferase (DHNAOT4), EC 2.5.1.74
   1,4-Dihydroxy-2-naphthoate + proton + all-trans-Octaprenyl diphosphate -> 2-Demethylmenaquinol 8 + Carbon dioxide + Diphosphate  (cytosol)

16. S-adenosylmethione:2-demthylmenaquinole methyltransferase (menaquinone 8) (AMMQLT8), EC 2.1.1.163
   2-Demethylmenaquinol 8 + S-Adenosyl-L-methionine -> S-Adenosyl-L-homocysteine + proton + Menaquinol 8  (cytosol)
   Genes: 526997.3.peg.1817

17. 2 succinyl 6 hydroxy 2 4 cyclohexadiene 1 carboxylate synthase (2S6HCC), EC 4.2.99.20, 2.2.1.9
   2-Oxoglutarate + proton + Isochorismate <-> 2-Succinyl-6-hydroxy-2,4-cyclohexadiene-1-carboxylate + Carbon dioxide + Pyruvate  (cytosol)

18. O-succinylbenzoate-CoA synthase (SUCBZS), EC 4.2.1.-
   2-Succinyl-6-hydroxy-2,4-cyclohexadiene-1-carboxylate -> Water + o-Succinylbenzoate  (cytosol)
   Genes: 526997.3.5050.peg

19. o-succinylbenzoate-CoA ligase (SUCBZL), EC 6.2.1.26
   ATP + Coenzyme A + o-Succinylbenzoate -> AMP + Diphosphate + O-Succinylbenzoyl-CoA  (cytosol)
   Genes: 526997.3.5049.peg

20. 1,4-dihydroxy-2-naphthoyl-CoA synthase (DHNAS)
   proton + O-Succinylbenzoyl-CoA -> 1,4-Dihydroxy-2-naphthoyl-CoA + Water  (cytosol)
   Genes: 526997.3.peg.5161

21. 1,4-dihydroxy-2-naphthoyl-CoA hydrolase (NCOAH)
   1,4-Dihydroxy-2-naphthoyl-CoA + Water -> Coenzyme A + 1,4-Dihydroxy-2-naphthoate + proton  (cytosol)
   Genes: 526997.3.5184.peg

22. naphthoate synthase (NPHS), EC 4.1.3.36
   O-Succinylbenzoyl-CoA -> Coenzyme A + 1,4-Dihydroxy-2-naphthoate  (cytosol)
   Genes: 526997.3.5161.peg

23. isochorismate synthase (ICHORS), EC 5.4.99.6
   chorismate <-> Isochorismate  (cytosol)
   Genes: 526997.3.2590.peg or 526997.3.5158.peg

24. 2-succinyl-5-enolpyruvyl-6-hydroxy-3-cyclohexene-1-carboxylic-acid synthase (SEPHCHS), EC 2.2.1.9
   2-Oxoglutarate + proton + Isochorismate -> 2-Succinyl-5-enolpyruvyl-6-hydroxy-3-cyclohexene-1-carboxylate + Carbon dioxide  (cytosol)
   Genes: 526997.3.5159.peg

25. 2-succinyl-6-hydroxy-2,4-cyclohexadiene-1-carboxylate synthase (SHCHCS3), EC 4.2.99.20
   2-Succinyl-5-enolpyruvyl-6-hydroxy-3-cyclohexene-1-carboxylate -> 2-Succinyl-6-hydroxy-2,4-cyclohexadiene-1-carboxylate + Pyruvate  (cytosol)
   Genes: 526997.3.5160.peg